Cell wall biosynthesis in Collinsella aerofaciens ATCC 25986
Subsystem of AGORA 1.03 Collinsella aerofaciens ATCC 25986, a genome-scale metabolic model of Collinsella aerofaciens ATCC 25986. It holds 35 reactions and 19 genes.

- Acetyl-CoA + D-Glucosamine 1-phosphate => N-Acetyl-D-glucosamine 1-phosphate + CoA + H+ in the cytosol. glucosamine-1-phosphate N-acetyltransferase (EC 2.3.1.157, 2.3.1.4), encoded by 411903.6.peg.1645.
- ATP + Ammonium + Undecaprenyl-diphospho-N-acetylmuramoyl-(N-acetylglucosamine)-L-alanyl-D-glutamyl-L-lysyl-D-alanyl-D-alanine => ADP + H+ + phosphate + Undecaprenyl-diphospho-N-acetylmuramoyl-(N-acetylglucosamine)-L-alanyl-D-glutaminyl-L-lysyl-D-alanyl-D-alanine in the cytosol. glutamine synthetase (uaaAgld) (EC 6.3.1.2), encoded by 411903.6.peg.698.
- Glycerol 3-phosphate + fa6coa,Iso-C16:0 CoA Isohexadecanoyl-CoA <=> 1-hexadecanoyl-sn-glycerol 3-phosphate + CoA in the cytosol. Hexadecanoyl(palmitoyl)-glycerol-3-phosphate O-acyltransferase, encoded by 411903.6.peg.1850 and 411903.6.peg.97.
- D-Glucosamine 1-phosphate <=> D-Glucosamine 6-phosphate in the cytosol. phosphoglucosamine mutase (EC 5.4.2.10), encoded by 411903.6.peg.1035 or 411903.6.peg.660.
- Glycerol 3-phosphate + Stearoyl-CoA (n-C18:0CoA) => 1-octadecanoyl-sn-glycerol 3-phosphate + CoA in the cytosol. Stearoyl-glycerol-3-phosphate O-acyltransferase, encoded by 411903.6.peg.1850 and 411903.6.peg.97.
- Glycerol 3-phosphate + Tetradecanoyl-CoA (n-C14:0CoA) <=> 1-tetradecanoyl-sn-glycerol 3-phosphate + CoA in the cytosol. Tetradecanoyl-CoA(myristoyl)-glycerol-3-phosphate O-acyltransferase, encoded by 411903.6.peg.1850 and 411903.6.peg.97.
- dTDP-4-dehydro-6-deoxy-alpha-D-glucose(2-) => dTDP-4-dehydro-6-deoxy-L-mannose(2-) in the cytosol. DTDP-4-Dehydrorhamnose 3, 5-Epimerase (EC 5.1.3.13), encoded by 411903.6.peg.2025.
- H2O + 30 UDP-N-acetyl-D-galactosamine(2-) + 30 UDPglucose <=> minor teichoic acid (acetylgalactosamine glucose phosphate, n=30) + 30 UDP + 30 UMP in the cytosol. Minor teichoic acid synthesis (n=30), no gene assigned.
- Myristoyllipoteichoic acid (n=24), linked, unsubstituted + 24 UDP-N-acetyl-alpha-D-glucosamine(2-) <=> 24 H+ + Myristoyllipoteichoic acid (n=24), linked, N-acetyl-D-glucosamine + 24 UDP in the cytosol. myristoyl-lipoteichoic acid synthesis (n=24), linked, N-acetylglucosamine substituted, encoded by 411903.6.peg.1367.
- Palmitoyllipoteichoic acid (n=24), linked, unsubstituted + 24 UDP-N-acetyl-alpha-D-glucosamine(2-) <=> 24 H+ + Palmitoyllipoteichoic acid (n=24), linked, N-acetyl-D-glucosamine + 24 UDP in the cytosol. palmitoyl-lipoteichoic acid synthesis (n=24), linked, N-acetylglucosamine substituted, encoded by 411903.6.peg.1367.
- Stearoyllipoteichoic acid (n=24), linked, unsubstituted + 24 UDP-N-acetyl-alpha-D-glucosamine(2-) <=> 24 H+ + Stearoyllipoteichoic acid (n=24), linked, N-acetyl-D-glucosamine + 24 UDP in the cytosol. stearoyl-lipoteichoic acid synthesis (n=24), linked, N-acetylglucosamine substituted, encoded by 411903.6.peg.1367.
- Anteisopentadecanoyllipoteichoic acid (n=24), linked, unsubstituted + 24 UDP-N-acetyl-alpha-D-glucosamine(2-) <=> Anteisopentadecanoyllipoteichoic acid (n=24), linked, N-acetyl-D-glucosamine + 24 H+ + 24 UDP in the cytosol. anteisopentadecanoyl-lipoteichoic acid synthesis (n=24), linked, N-acetylglucosamine substituted, encoded by 411903.6.peg.1367.
- Anteisoheptadecanoyllipoteichoic acid (n=24), linked, unsubstituted + 24 UDP-N-acetyl-alpha-D-glucosamine(2-) <=> Anteisoheptadecanoyllipoteichoic acid (n=24), linked, N-acetyl-D-glucosamine + 24 H+ + 24 UDP in the cytosol. anteisoheptadecanoyl-lipoteichoic acid synthesis (n=24), linked, N-acetylglucosamine substituted, encoded by 411903.6.peg.1367.
- Isotetradecanoyllipoteichoic acid (n=24), linked, unsubstituted + 24 UDP-N-acetyl-alpha-D-glucosamine(2-) <=> 24 H+ + Isotetradecanoyllipoteichoic acid (n=24), linked, N-acetyl-D-glucosamine + 24 UDP in the cytosol. isotetradecanoyl-lipoteichoic acid synthesis (n=24), linked, N-acetylglucosamine substituted, encoded by 411903.6.peg.1367.
- Isopentadecanoyllipoteichoic acid (n=24), linked, unsubstituted + 24 UDP-N-acetyl-alpha-D-glucosamine(2-) <=> 24 H+ + Isopentadecanoyllipoteichoic acid (n=24), linked, N-acetyl-D-glucosamine + 24 UDP in the cytosol. isopentadecanoyl-lipoteichoic acid synthesis (n=24), linked, N-acetylglucosamine substituted, encoded by 411903.6.peg.1367.
- Isohexadecanoyllipoteichoic acid (n=24), linked, unsubstituted + 24 UDP-N-acetyl-alpha-D-glucosamine(2-) <=> 24 H+ + Isohexadecanoyllipoteichoic acid (n=24), linked, N-acetyl-D-glucosamine + 24 UDP in the cytosol. isohexadecanoyl-lipoteichoic acid synthesis (n=24), linked, N-acetylglucosamine substituted, encoded by 411903.6.peg.1367.
- Isoheptadecanoyllipoteichoic acid (n=24), linked, unsubstituted + 24 UDP-N-acetyl-alpha-D-glucosamine(2-) <=> 24 H+ + Isoheptadecanoyllipoteichoic acid (n=24), linked, N-acetyl-D-glucosamine + 24 UDP in the cytosol. isoheptadecanoyl-lipoteichoic acid synthesis (n=24), linked, N-acetylglucosamine substituted, encoded by 411903.6.peg.1367.
- Peptidoglycan polymer (n-1 subunits) + Prenol-45n teichoic acid-alanine substituted <=> glycerol teichoic acid (n=45), linked, D-ala substituted + Undecaprenyl phosphate in the cytosol. Teichoic acid D-alanine substituted export, encoded by 411903.6.peg.1865.
- UDP-N-acetyl-alpha-D-glucosamine(2-) + Undecaprenyl phosphate => UMP + Undecaprenyl diphospho N-acetyl-glucosamine in the cytosol. UDP-N-acetylglucosamine:undecaprenylphosphate N-acetylglucosamine -1-phosphate transferase, encoded by 411903.6.peg.1367.
- UDP-N-acetylmuramoyl-L-alanyl-gamma-D-glutamyl-L-lysyl-D-alanyl-D-alanine + Undecaprenyl phosphate => Undecaprenyl-diphospho-N-acetylmuramoyl-L-alanyl-gamma-D-glutamyl-L-lysyl-D-alanyl-D-alanine + UMP in the cytosol. phospho-N-acetylmuramoyl-pentapeptide-transferase (gamma-glutamate) (EC 2.7.8.13), encoded by 411903.6.peg.300.
- Undecaprenyl-diphospho-N-acetylmuramoyl-L-alanyl-gamma-D-glutamyl-L-lysyl-D-alanyl-D-alanine + UDP-N-acetyl-alpha-D-glucosamine(2-) => H+ + Undecaprenyl-diphospho-N-acetylmuramoyl-(N-acetylglucosamine)-L-alanyl-gamma-D-glutamyl-L-lysyl-D-alanyl-D-alanine + UDP in the cytosol. UDP-N-acetylglucosamine-N-acetylmuramyl-(pentapeptide)pyrophosphoryl-undecaprenol N-acetylglucosamine transferase (EC 2.4.1.227), encoded by 411903.6.peg.297.
- ATP + Ammonium + Undecaprenyl-diphospho-N-acetylmuramoyl-(N-acetylglucosamine)-L-alanyl-gamma-D-glutamyl-L-lysyl-D-alanyl-D-alanine => ADP + H+ + phosphate + Undecaprenyl-diphospho-N-acetylmuramoyl-(N-acetylglucosamine)-L-alanyl-D-isoglutaminyl-L-lysyl-D-alanyl-D-alanine in the cytosol. glutamine synthetase (uaaGgla) (EC 6.3.1.2, 6.3.5.-), encoded by 411903.6.peg.698.
- Undecaprenyl phosphate + UDP-N-acetylmuramoyl-L-alanyl-D-glutamyl-meso-2,6-diaminopimeloyl-D-alanyl-D-alanine => Undecaprenyl-diphospho-N-acetylmuramoyl-L-alanyl-D-glutamyl-meso-2,6-diaminopimeloyl-D-alanyl-D-alanine + UMP in the cytosol. phospho-N-acetylmuramoyl-pentapeptide-transferase (meso-2,6-diaminopimelate) (EC 2.7.8.13), encoded by 411903.6.peg.300.
- UDP-N-acetyl-alpha-D-glucosamine(2-) + Undecaprenyl-diphospho-N-acetylmuramoyl-L-alanyl-D-glutamyl-meso-2,6-diaminopimeloyl-D-alanyl-D-alanine => H+ + Undecaprenyl-diphospho-N-acetylmuramoyl-(N-acetylglucosamine)-L-ala-D-glu-meso-2,6-diaminopimeloyl-D-ala-D-ala + UDP in the cytosol. UDP-N-acetylglucosamine-N-acetylmuramyl-(pentapeptide)pyrophosphoryl-undecaprenol N-acetylglucosamine transferase (EC 2.4.1.227), encoded by 411903.6.peg.297.
- ATP + Ammonium + Undecaprenyl-diphospho-N-acetylmuramoyl-(N-acetylglucosamine)-L-ala-D-glu-meso-2,6-diaminopimeloyl-D-ala-D-ala => ADP + H+ + phosphate + Undecaprenyl-diphospho-N-acetylmuramoyl-(N-acetylglucosamine)-L-alanyl-D-glutaminyl-meso-2,6-diaminopimeloyl-D-alanyl-D-alanine in the cytosol. glutamine synthetase (uaagmda) (EC 6.3.1.2), encoded by 411903.6.peg.698.
- Peptidoglycan polymer (n-1 subunits) + H+ + Undecaprenyl-diphospho-N-acetylmuramoyl-(N-acetylglucosamine)-L-ala-D-glu-meso-2,6-diaminopimeloyl-D-ala-D-ala => Peptidoglycan polymer (n subunits) + CO2 + Undecaprenyl diphosphate in the cytosol. Peptidoglycan subunit synthesis, encoded by 411903.6.peg.1193.
- H2O + Undecaprenyl diphosphate => H+ + phosphate + Undecaprenyl phosphate in the cytosol. undecaprenyl-diphosphatase, encoded by 411903.6.peg.1758.
- Peptidoglycan polymer (n-1 subunits) + Prenol-45n teichoic acid-glucose substituted <=> glycerol teichoic acid (n=45), linked, glucose substituted + Undecaprenyl phosphate in the cytosol. Teichoic acid glucose substituted export, encoded by 411903.6.peg.1865.
- Peptidoglycan polymer (n-1 subunits) + Prenol-45n teichoic acid <=> glycerol teichoic acid (n=45), linked, unsubstituted + Undecaprenyl phosphate in the cytosol. Teichoic acid unsubstituted export, encoded by 411903.6.peg.1865.
- H+ + NADPH + UDP-N-acetyl-3-O-(1-carboxyvinyl)-D-glucosamine => NADP+ + UDP-N-acetylmuramate in the cytosol. UDP-N-acetylenolpyruvoylglucosamine reductase (EC 1.3.1.98), encoded by 411903.6.peg.1714 or 411903.6.peg.295.
- L-alanine + ATP + UDP-N-acetylmuramate => ADP + H+ + phosphate + UDP-N-acetylmuramoyl-L-alanine in the cytosol. UDP-N-acetylmuramoyl-L-alanine synthetase (EC 6.3.2.8), encoded by 411903.6.peg.296.
- ATP + D-Glutamate + UDP-N-acetylmuramoyl-L-alanine => ADP + H+ + phosphate + UDP-N-acetylmuramoyl-L-alanyl-D-glutamate in the cytosol. UDP-N-acetylmuramoyl-L-alanyl-D-glutamate synthetase (EC 6.3.2.9), encoded by 411903.6.peg.299.
- meso-2,6-Diaminoheptanedioate + ATP + UDP-N-acetylmuramoyl-L-alanyl-D-glutamate => ADP + H+ + phosphate + UDP-N-acetylmuramoyl-L-alanyl-D-gamma-glutamyl-meso-2,6-diaminopimelate in the cytosol. UDP-N-acetylmuramoyl-L-alanyl-D-glutamyl-meso-2,6-diaminopimelate synthetase (EC 6.3.2.13), encoded by 411903.6.peg.896.
- D-Alanyl-D-alanine + ATP + UDP-N-acetylmuramoyl-L-alanyl-D-gamma-glutamyl-meso-2,6-diaminopimelate => ADP + H+ + phosphate + UDP-N-acetylmuramoyl-L-alanyl-D-glutamyl-meso-2,6-diaminopimeloyl-D-alanyl-D-alanine in the cytosol. UDP-N-acetylmuramoyl-L-alanyl-D-glutamyl-meso-2,6-diaminopimeloyl-D-alanyl-D-alanine synthetase (EC 6.3.2.10), encoded by 411903.6.peg.301.
- Farnesyl diphosphate + 8 Isopentenyl diphosphate => 8 Diphosphate + Undecaprenyl diphosphate in the cytosol. Undecaprenyl diphosphate synthase (EC 2.5.1, 2.5.1.31, 2.5.1.), no gene assigned.